AGORA2 Escherichia coli DEC8D: Benzoate degradation
Organism: Escherichia coli DEC8D
3 reactions and 2 genes.

reaction | equation | compartment | EC | gene rule | PMID
3-oxoadipyl-CoA thiolase | Coenzyme A + 3-Oxoadipyl-CoA → Acetyl-CoA + Succinyl-CoA | cytosol | 2.3.1.174 | - | -
1,2-dihydrodihydroxybenzoate dehydrogenase | cis-1,2-dihydroxycyclohexa-3,5-diene-1-carboxylate + Nicotinamide adenine dinucleotide → Catechol + Carbon dioxide + proton + Nicotinamide adenine dinucleotide - reduced | cytosol | 1.3.1.25 | WP_000347630.1 | -
benzoylformate carboxy-lyase | Benzoylformate + proton ⇌ Benzaldehyde + Carbon dioxide | cytosol | - | ECDEC8D_RS14415 | -